KBase model GCF_000164675.2: Cofactor and Prosthetic Group Biosynthesis
Organism: Streptococcus parasanguinis ATCC 15912
4 reactions and 1 gene.
The model file names no subsystems; reactions are grouped by the subsystem or pathway that their identifiers have in BiGG, VMH, KEGG or MetaCyc, so a group may be only a fragment of its pathway.

reaction | equation | compartment | EC | gene rule | PMID
rxn09310_c0: thiazole phosphate synthesis | ATP + L-Tyrosine + L-Cysteine + 1-deoxy-D-xylulose5-phosphate => H2O + CO2 + PPi + AMP + L-Alanine + 2 H+ + 4-Methyl-5--2-phosphoethyl-thiazole + 4-Hydroxy-benzylalcohol | cytosol | - | HMPREF0833_RS02285 | -
rxn08131_c0: 4-amino-2-methyl-5-phosphomethylpyrimidine synthetase | H2O + NAD + AIR => NADH + 2 Formate + 4 H+ + 4-Amino-5-phosphomethyl-2-methylpyrimidine | cytosol | - | - | -
rxn10094_c0: S-adenosylmethione:2-demethylmenaquinone methyltransferase | S-Adenosyl-L-methionine + 2-Demethylmenaquinone 8 => S-Adenosyl-homocysteine + H+ + Menaquinone 8 | cytosol | - | - | -
rxn09180_c0: protoporphyrinogen oxidase (anaerobic) | 3 Fumarate + ProtoporphyrinogenIX => 3 Succinate + Protoporphyrin | cytosol | 1.3.3.4 | - | -